Glycine, serine and threonine metabolism in Listeria monocytogenes SLCC5850
Subsystem of Path2Models BMID000000142802, a genome-scale metabolic model of Listeria monocytogenes SLCC5850. It holds 19 reactions and 32 genes.
The model assigns no subsystems; reactions are grouped by the KEGG pathway of their KEGG reaction, so a group may be only a fragment of its pathway. Arrows are two-way because the pipeline did not curate directions.

- ATP + L-aspartate(1-) ⇌ 4-phosphonato-L-aspartic acid(2-) + ADP in the intracellular. ATP:L-aspartate 4-phosphotransferase (EC 2.7.2.4), encoded by LMOSLCC5850_1225 or LMOSLCC5850_1495 or LMOSLCC5850_2379. KEGG R00480.
- H(+) + 4-phosphonato-L-aspartic acid(2-) + NADPH ⇌ L-aspartate 4-semialdehyde + NADP(+) + phosphate in the intracellular. L-Aspartate-4-semialdehyde:NADP+ oxidoreductase (phosphorylating) (EC 1.2.1.11), encoded by LMOSLCC5850_1496. KEGG R02291.
- H(+) + NADH(2-) + L-aspartate 4-semialdehyde ⇌ L-homoserine zwitterion + NAD(+) in the intracellular. L-Homoserine:NAD+ oxidoreductase (EC 1.1.1.3), encoded by LMOSLCC5850_2551. KEGG R01773.
- H(+) + O-phosphonato-L-homoserine(2-) + ADP ⇌ ATP + L-homoserine zwitterion in the intracellular. ATP:L-homoserine O-phosphotransferase (EC 2.7.1.39), encoded by LMOSLCC5850_2549. KEGG R01771.
- H(+) + L-aspartate 4-semialdehyde + NADPH ⇌ L-homoserine zwitterion + NADP(+) in the intracellular. L-homoserine:NADP+ oxidoreductase (EC 1.1.1.3), encoded by LMOSLCC5850_2551. KEGG R01775.
- H(+) + NADH(2-) + 3-phospho-hydroxypyruvate ⇌ 3-phospho-D-glycerate + NAD(+) in the intracellular. 3-Phospho-D-glycerate:NAD+ 2-oxidoreductase (EC 1.1.1.95), encoded by LMOSLCC5850_2834. KEGG R01513.
- 3-phospho-D-glycerate ⇌ 2-phospho-D-glycerate in the intracellular. 2-Phospho-D-glycerate 2,3-phosphomutase (EC 5.4.2.1, 5.4.2.4), encoded by LMOSLCC5850_0260 or LMOSLCC5850_0510 or LMOSLCC5850_0549 or LMOSLCC5850_0550 or LMOSLCC5850_0910 or LMOSLCC5850_1299 or LMOSLCC5850_2273 or LMOSLCC5850_2458. KEGG R01518.
- H(+) + 3-phospho-D-glycerate + ADP ⇌ D-glycerate + ATP in the intracellular. ATP:(R)-glycerate 3-phosphotransferase (EC 2.7.1.31), encoded by LMOSLCC5850_2749 or LMOSLCC5850_2842. KEGG R01514.
- H(+) + NADH(2-) + lipoylprotein ⇌ dihydrolipoylprotein + NAD(+) in the intracellular. dihydrolipoylprotein:NAD+ oxidoreductase (EC 1.8.1.4), encoded by LMOSLCC5850_1061 or LMOSLCC5850_1430. KEGG R03815.
- NH4(+) + dihydrolipoylprotein + (6R)-5,10-methylenetetrahydrofolate ⇌ (6S)-5,6,7,8-tetrahydrofolate + S(8)-aminomethyldihydrolipoylprotein in the intracellular. S-aminomethyldihydrolipoylprotein:(6S)-tetrahydrofolate aminomethyltransferase (ammonia-forming) (EC 2.1.2.10), encoded by LMOSLCC5850_1407 or LMOSLCC5850_2543. KEGG R04125.
- CO(2) + S(8)-aminomethyldihydrolipoylprotein ⇌ glycine + lipoylprotein in the intracellular. glycine:lipoylprotein oxidoreductase (decarboxylating and acceptor-aminomethylating) (EC 1.4.4.2), encoded by LMOSLCC5850_1408 or LMOSLCC5850_1409. KEGG R03425.
- (6R)-5,10-methylenetetrahydrofolate + H2O + glycine ⇌ L-serine + (6S)-5,6,7,8-tetrahydrofolate in the intracellular. 5,10-Methylenetetrahydrofolate:glycine hydroxymethyltransferase (EC 2.1.2.1), encoded by LMOSLCC5850_2543 or LMOSLCC5850_1407. KEGG R00945.
- NH4(+) + pyruvate ⇌ L-serine in the intracellular. L-serine ammonia-lyase (EC 4.2.1.13, 4.3.1.15, 4.3.1.17, 4.3.1.19), encoded by LMOSLCC5850_1874 or LMOSLCC5850_1875 or LMOSLCC5850_2053. KEGG R00220.
- H2O + D-glyceraldehyde 3-phosphate + L-tryptophan zwitterion ⇌ L-serine + (1S,2R)-1-C-(indol-3-yl)glycerol 3-phosphate(2-) in the intracellular. L-serine hydro-lyase [adding 1-C-(indol-3-yl)glycerol 3-phosphate; L-tryptophan and glyceraldehyde-3-phosphate-forming] (EC 4.2.1.20), encoded by LMOSLCC5850_1692 or LMOSLCC5850_1693. KEGG R02722.
- L-serine + glyoxylate ⇌ glycine + 3-hydroxypyruvate in the intracellular. L-Serine:glyoxylate aminotransferase (EC 2.6.1.45), encoded by LMOSLCC5850_2543. KEGG R00588.
- 2-oxoglutarate + O-phospho-L-serine ⇌ 3-phospho-hydroxypyruvate + L-glutamate in the intracellular. 3-Phosphoserine:2-oxoglutarate aminotransferase (EC 2.6.1.52), encoded by LMOSLCC5850_2835. KEGG R04173.
- NH4(+) + 2-oxobutanoate ⇌ L-threonine zwitterion in the intracellular. L-threonine ammonia-lyase (2-oxobutanoate-forming) (EC 4.3.1.19), encoded by LMOSLCC5850_2053. KEGG R00996.
- O-phosphonato-L-homoserine(2-) + H2O ⇌ L-threonine zwitterion + phosphate in the intracellular. O-phospho-L-homoserine phosphate-lyase (adding water;L-threonine-forming) (EC 4.2.3.1, 4.2.99.2), encoded by LMOSLCC5850_2550. KEGG R01466.
- homocysteine zwitterion + betaine ⇌ N,N-dimethylglycine zwitterion + L-methionine zwitterion in the intracellular. Trimethylaminoacetate:L-homosysteine S-methyltransferase (EC 2.1.1.5), encoded by LMOSLCC5850_1741 or LMOSLCC5850_1744. KEGG R02821.